L-carnitine degradation III in Phenylobacterium zucineum
Subsystem of Phenylobacterium-zucineum (paromita98/RECONSTRUCTION-OF-GENOME-SCALE-METABOLIC-MODEL), a genome-scale metabolic model of Phenylobacterium zucineum. It holds 4 reactions and 9 genes.

reaction | equation | compartment | EC | gene rule | PMID
rxn00159_c0: (S)-malate:NAD+ oxidoreductase (decarboxylating) | NAD + L-Malate → CO2 + Pyruvate + NADH | cytosol | 1.1.1.38 | NC_011144_1_3871495_3870329 | -
rxn00162_c0: oxaloacetate carboxy-lyase (pyruvate-forming) | H+ + Oxaloacetate → CO2 + Pyruvate | cytosol | 1.1.1.40 | NC_011144_1_3684055_3683492 or NC_011144_1_3871531_3870332 | -
rxn00507_c0: Acetaldehyde:NADP+ oxidoreductase | H2O + NADP + Acetaldehyde → 2 H+ + NADPH + Acetate | cytosol | 1.2.1.5 | NC_011144_1_1842034_1843413 or NC_011144_1_2233684_2232263 or NC_011144_1_2827572_2826115 or NC_011144_1_3263137_3261725 | -
rxn03455_c0: 6-Oxohexanoate:NADP oxidoreductase | H2O + NADP + 6-Oxohexanoate ⇌ 2 H+ + NADPH + Adipate | cytosol | 1.2.1.63 | NC_011144_1_1842046_1843410 or NC_011144_1_2827533_2826115 or NC_011144_1_3263137_3261725 | -

Genes: NC_011144_1_3871495_3870329, NC_011144_1_3684055_3683492, NC_011144_1_3871531_3870332, NC_011144_1_1842034_1843413, NC_011144_1_2233684_2232263, NC_011144_1_2827572_2826115, NC_011144_1_3263137_3261725, NC_011144_1_1842046_1843410, NC_011144_1_2827533_2826115